One subsystem of AGORA2 Bacteroides nov ERR1022359, a genome-scale metabolic model of Bacteroides nov ERR1022359, version 2.01: 145 reactions.

1. 1,2-Diacyl-sn-glycerol (dioctadecanoyl, n-C18:0) diffusion extracellular to periplasm
   1,2-Diacyl-sn-glycerol (dioctadecanoyl, n-C18:0) [extracellular space] <-> 1,2-Diacyl-sn-glycerol (dioctadecanoyl, n-C18:0) [periplasm]

2. 1,2 diacylglycerol transport (extracellular to cytoplasm, n-C18:0), periplasmatic
   1,2-Diacyl-sn-glycerol (dioctadecanoyl, n-C18:0) [periplasm] -> 1,2-Diacyl-sn-glycerol (dioctadecanoyl, n-C18:0) [cytosol]

3. meso-2,6-Diaminoheptanedioate diffusion extracellular to periplasm
   meso-2,6-Diaminoheptanedioate [extracellular space] <-> meso-2,6-Diaminoheptanedioate [periplasm]

4. meso-2,6-Diaminoheptanedioate transport via proton symport, reversible, periplasmatic
   meso-2,6-Diaminoheptanedioate [periplasm] + proton [periplasm] <-> meso-2,6-Diaminoheptanedioate [cytosol] + proton [cytosol]

5. acetate diffusion extracellular to periplasm
   Acetate [extracellular space] <-> Acetate [periplasm]

6. acetate transporter, periplasmatic
   Acetate [periplasm] <-> Acetate [cytosol]

7. Adenosylcobalamin diffusion extracellular to periplasm
   Adenosylcobalamin [extracellular space] <-> Adenosylcobalamin [periplasm]

8. Adenosylcobalamin transport via ABC system, periplasmatic
   Adenosylcobalamin [periplasm] + ATP [cytosol] + Water [cytosol] -> Adenosylcobalamin [cytosol] + ADP [cytosol] + proton [cytosol] + hydrogenphosphate [cytosol]

9. L-alanine diffusion extracellular to periplasm
   L-alanine [extracellular space] <-> L-alanine [periplasm]

10. L-Alanine Reversible Transport via Proton Symport, periplasmatic
   L-alanine [periplasm] + proton [periplasm] <-> L-alanine [cytosol] + proton [cytosol]

11. Arabinotriose diffusion extracellular to periplasm
   Arabinotriose [extracellular space] <-> Arabinotriose [periplasm]

12. D-Arabinose diffusion extracellular to periplasm
   D-Arabinose [extracellular space] <-> D-Arabinose [periplasm]

13. D-Arabinose transport via proton symport, periplasmatic
   D-Arabinose [periplasm] + proton [periplasm] <-> D-Arabinose [cytosol] + proton [cytosol]

14. L-arabinose diffusion extracellular to periplasm
   L-arabinose [extracellular space] <-> L-arabinose [periplasm]

15. L-arginine diffusion extracellular to periplasm
   L-arginine [extracellular space] <-> L-arginine [periplasm]

16. L arginine transport in via proton symport, periplasmatic
   L-arginine [periplasm] + proton [periplasm] -> L-arginine [cytosol] + proton [cytosol]

17. Y+Lat2 Utilized Transport, periplasmatic
   L-arginine [periplasm] + Ornithine [cytosol] <-> L-arginine [cytosol] + Ornithine [periplasm]

18. Ornithine diffusion extracellular to periplasm
   Ornithine [extracellular space] <-> Ornithine [periplasm]

19. Benzamide transport via proton symport, periplasm
   Benzamide [periplasm] + proton [periplasm] <-> Benzamide [cytosol] + proton [cytosol]

20. beta-glucuronidase reaction product export Benzoate, periplasmatic
   benzoate [cytosol] -> benzoate [periplasm]

21. benzoate diffusion extracellular to periplasm
   benzoate [extracellular space] <-> benzoate [periplasm]

22. calcium(2+) diffusion extracellular to periplasm, EC 3.6.3.8
   calcium(2+) [extracellular space] <-> calcium(2+) [periplasm]

23. citrate-ca2[c]:H+ symporter, periplasmatic
   calcium(2+) [periplasm] + Citrate [periplasm] + proton [periplasm] <-> calcium(2+) [cytosol] + Citrate [cytosol] + proton [cytosol]

24. Cob(I)alamin diffusion extracellular to periplasm
   Cob(I)alamin [extracellular space] <-> Cob(I)alamin [periplasm]

25. Cob(1)alamin transport via ABC system, periplasmatic, EC 3.6.3.33
   ATP [cytosol] + Cob(I)alamin [periplasm] + Water [cytosol] -> ADP [cytosol] + Cob(I)alamin [cytosol] + proton [cytosol] + hydrogenphosphate [cytosol]

26. Cob(II)alamin diffusion extracellular to periplasm
   Cob(II)alamin [extracellular space] <-> Cob(II)alamin [periplasm]

27. Cob(II)alamin transport via ABC system, periplasmatic
   ATP [cytosol] + Cob(II)alamin [periplasm] + Water [cytosol] -> ADP [cytosol] + Cob(II)alamin [cytosol] + proton [cytosol] + hydrogenphosphate [cytosol]

28. cadmium transport out via ABC system, periplasmatic
   ATP [cytosol] + Cadmium [cytosol] + Water [cytosol] -> ADP [cytosol] + Cadmium [periplasm] + proton [cytosol] + hydrogenphosphate [cytosol]

29. cadmium transport out via antiport, reversible, periplasmatic
   Cadmium [cytosol] + proton [periplasm] + potassium [periplasm] <-> Cadmium [periplasm] + proton [cytosol] + potassium [cytosol]

30. Cadmium diffusion extracellular to periplasm
   Cadmium [extracellular space] <-> Cadmium [periplasm]

31. potassium transport via uniport reversible (facilitated diffusion), periplasmatic
   potassium [periplasm] <-> potassium [cytosol]

32. potassium proton antiporter irreversible, periplasmatic
   proton [periplasm] + potassium [cytosol] -> proton [cytosol] + potassium [periplasm]

33. potassium diffusion extracellular to periplasm
   potassium [extracellular space] <-> potassium [periplasm]

34. ZN2t4, periplasmatic
   proton [periplasm] + potassium [periplasm] + Zinc [cytosol] <-> proton [cytosol] + potassium [cytosol] + Zinc [periplasm]

35. Zinc diffusion extracellular to periplasm
   Zinc [extracellular space] <-> Zinc [periplasm]

36. zinc transport via ABC system, periplasmatic, EC 3.6.3.5
   ATP [cytosol] + Water [cytosol] + Zinc [periplasm] -> ADP [cytosol] + proton [cytosol] + hydrogenphosphate [cytosol] + Zinc [cytosol]

37. Citrate diffusion extracellular to periplasm
   Citrate [extracellular space] <-> Citrate [periplasm]

38. iron (III) dicitrate transport via ABC system, periplasmatic
   ATP [cytosol] + 2 Citrate [periplasm] + Fe3+ [periplasm] + Water [cytosol] -> ADP [cytosol] + 2 Citrate [cytosol] + Fe3+ [cytosol] + proton [cytosol] + hydrogenphosphate [cytosol]

39. Chloride diffusion extracellular to periplasm
   Chloride [extracellular space] <-> Chloride [periplasm]

40. Major Facilitator(MFS) TCDB:2.A.1.14.6, periplasmatic
   Chloride [periplasm] <-> Chloride [cytosol]

41. carbon dioxide diffusion extracellular to periplasm
   Carbon dioxide [extracellular space] <-> Carbon dioxide [periplasm]

42. CO2 Transporter via Diffusion, periplasmatic
   Carbon dioxide [periplasm] <-> Carbon dioxide [cytosol]

43. Co2+ diffusion extracellular to periplasm
   Co2+ [extracellular space] <-> Co2+ [periplasm]

44. cobalt transport in/out via permease (no H+), periplasmatic
   Co2+ [cytosol] <-> Co2+ [periplasm]

45. chromate transport out via proton antiport, periplasmatic
   chromate [cytosol] + proton [periplasm] <-> chromate [periplasm] + proton [cytosol]

46. chromate diffusion extracellular to periplasm
   chromate [extracellular space] <-> chromate [periplasm]

47. Cu2+ diffusion extracellular to periplasm
   Cu2+ [extracellular space] <-> Cu2+ [periplasm]

48. Copper transport via ABC system, periplasmatic
   ATP [cytosol] + Cu2+ [periplasm] + Water [cytosol] -> ADP [cytosol] + Cu2+ [cytosol] + proton [cytosol] + hydrogenphosphate [cytosol]

49. Copper export via ATPase, periplasmatic
   ATP [cytosol] + Cu2+ [cytosol] + Water [cytosol] -> ADP [cytosol] + Cu2+ [periplasm] + proton [cytosol] + hydrogenphosphate [cytosol]

50. Fe2+ diffusion extracellular to periplasm
   Fe2+ [extracellular space] <-> Fe2+ [periplasm]

51. iron (II) transport via ABC system, periplasmatic
   ATP [cytosol] + Fe2+ [periplasm] + Water [cytosol] -> ADP [cytosol] + Fe2+ [cytosol] + proton [cytosol] + hydrogenphosphate [cytosol]

52. Fe3+ diffusion extracellular to periplasm
   Fe3+ [extracellular space] <-> Fe3+ [periplasm]

53. iron (III) transport via ABC system, periplasmatic, EC 3.6.3.30
   ATP [cytosol] + Fe3+ [periplasm] + Water [cytosol] -> ADP [cytosol] + Fe3+ [cytosol] + proton [cytosol] + hydrogenphosphate [cytosol]

54. Folate diffusion extracellular to periplasm
   Folate [extracellular space] <-> Folate [periplasm]

55. FOLt, periplasmatic
   Folate [periplasm] + proton [periplasm] <-> Folate [cytosol] + proton [cytosol]

56. Formate diffusion extracellular to periplasm
   Formate [extracellular space] <-> Formate [periplasm]

57. formate transport via diffusion, periplasmatic
   Formate [periplasm] <-> Formate [cytosol]

58. Fumarate diffusion extracellular to periplasm
   Fumarate [extracellular space] <-> Fumarate [periplasm]

59. fumarate irreversible transport via symport, periplasmatic
   Fumarate [periplasm] + proton [periplasm] -> Fumarate [cytosol] + proton [cytosol]

60. galactitol diffusion extracellular to periplasm
   galactitol [extracellular space] <-> galactitol [periplasm]

61. Galactitol transport via PEP:Pyr PTS, periplasmatic
   galactitol [periplasm] + Phosphoenolpyruvate [cytosol] -> Galactitol 1-phosphate [cytosol] + Pyruvate [cytosol]

62. galacturonate transport in via proton symport, periplasmatic
   D-Galacturonate [cytosol] + proton [cytosol] <-> D-Galacturonate [periplasm] + proton [periplasm]

63. D-Galacturonate diffusion extracellular to periplasm
   D-Galacturonate [extracellular space] <-> D-Galacturonate [periplasm]

64. D-glucuronate diffusion extracellular to periplasm
   D-glucuronate [extracellular space] <-> D-glucuronate [periplasm]

65. glucuronate transport in via proton symport, periplasmatic
   D-glucuronate [periplasm] + proton [periplasm] <-> D-glucuronate [cytosol] + proton [cytosol]

66. Glycerol diffusion extracellular to periplasm
   Glycerol [extracellular space] <-> Glycerol [periplasm]

67. Glycerol Transport via Channel, periplasmatic
   Glycerol [cytosol] <-> Glycerol [periplasm]

68. Oxidized glutathione diffusion extracellular to periplasm
   Oxidized glutathione [extracellular space] <-> Oxidized glutathione [periplasm]

69. oxidized glutathione irreversible uniport, periplasmatic
   Oxidized glutathione [periplasm] -> Oxidized glutathione [cytosol]

70. Water diffusion extracellular to periplasm
   Water [extracellular space] <-> Water [periplasm]

71. H2O Transport via Diffusion, periplasmatic
   Water [periplasm] <-> Water [cytosol]

72. Hydrogen sulfide diffusion extracellular to periplasm
   Hydrogen sulfide [extracellular space] <-> Hydrogen sulfide [periplasm]

73. h2s transport (diffusion), periplasmatic
   Hydrogen sulfide [periplasm] <-> Hydrogen sulfide [cytosol]

74. hydrogen transport, periplasmatic
   Hydrogen [cytosol] <-> Hydrogen [periplasm]

75. Hydrogen diffusion extracellular to periplasm
   Hydrogen [extracellular space] <-> Hydrogen [periplasm]

76. Mercury (Hg+2) ABC transporter, periplasmatic
   ATP [cytosol] + Water [cytosol] + Hg2+ [cytosol] -> ADP [cytosol] + proton [cytosol] + Hg2+ [periplasm] + hydrogenphosphate [cytosol]

77. Hg2+ diffusion extracellular to periplasm
   Hg2+ [extracellular space] <-> Hg2+ [periplasm]

78. Hypoxanthine diffusion extracellular to periplasm
   Hypoxanthine [extracellular space] <-> Hypoxanthine [periplasm]

79. Hypoxanthine Transport, periplasmatic
   Hypoxanthine [periplasm] <-> Hypoxanthine [cytosol]

80. proton diffusion extracellular to periplasm
   proton [extracellular space] <-> proton [periplasm]

81. Isobutyrate, 2-Methylpropanoate diffusion extracellular to periplasm
   Isobutyrate, 2-Methylpropanoate [extracellular space] <-> Isobutyrate, 2-Methylpropanoate [periplasm]

82. Isobutyrate transport via proton symport, periplasmatic
   proton [periplasm] + Isobutyrate, 2-Methylpropanoate [periplasm] <-> proton [cytosol] + Isobutyrate, 2-Methylpropanoate [cytosol]

83. Isocaproate diffusion extracellular to periplasm
   Isocaproate [extracellular space] <-> Isocaproate [periplasm]

84. Isocaproate transport via proton symport, periplasmatic
   proton [periplasm] + Isocaproate [periplasm] <-> proton [cytosol] + Isocaproate [cytosol]

85. Isovalerate, 3-Methylbutanoate diffusion extracellular to periplasm
   Isovalerate, 3-Methylbutanoate [extracellular space] <-> Isovalerate, 3-Methylbutanoate [periplasm]

86. Isovalerate transport via proton symport, periplasmatic
   proton [periplasm] + Isovalerate, 3-Methylbutanoate [periplasm] <-> proton [cytosol] + Isovalerate, 3-Methylbutanoate [cytosol]

87. D-lactate diffusion extracellular to periplasm
   D-lactate [extracellular space] <-> D-lactate [periplasm]

88. D-Lactate Transport via Proton Symport, periplasmatic
   proton [periplasm] + D-lactate [periplasm] <-> proton [cytosol] + D-lactate [cytosol]

89. L-leucine diffusion extracellular to periplasm
   L-leucine [extracellular space] <-> L-leucine [periplasm]

90. L-leucine reversible transport via proton symport, periplasmatic
   proton [periplasm] + L-leucine [periplasm] <-> proton [cytosol] + L-leucine [cytosol]

91. L-lysine diffusion extracellular to periplasm
   L-lysine [extracellular space] <-> L-lysine [periplasm]

92. L-lysine transport out via proton antiport reversible, periplasmatic
   proton [periplasm] + L-lysine [cytosol] <-> proton [cytosol] + L-lysine [periplasm]

93. magnesium diffusion extracellular to periplasm
   magnesium [extracellular space] <-> magnesium [periplasm]

94. magnesium transport via ABC system, periplasmatic
   ATP [cytosol] + Water [cytosol] + magnesium [periplasm] -> ADP [cytosol] + proton [cytosol] + magnesium [cytosol] + hydrogenphosphate [cytosol]

95. magnesium transport in/out via permease (no H+), periplasmatic
   magnesium [cytosol] <-> magnesium [periplasm]

96. Mn2+ diffusion extracellular to periplasm
   Mn2+ [extracellular space] <-> Mn2+ [periplasm]

97. manganese transport in via proton symport, periplasmatic
   proton [periplasm] + Mn2+ [periplasm] -> proton [cytosol] + Mn2+ [cytosol]

98. Menaquinone 7 diffusion extracellular to periplasm
   Menaquinone 7 [extracellular space] <-> Menaquinone 7 [periplasm]

99. Menaquinone secretion (menaquinone 7), periplasmatic
   Menaquinone 7 [periplasm] -> Menaquinone 7 [cytosol]

100. Sodium diffusion extracellular to periplasm
   Sodium [extracellular space] <-> Sodium [periplasm]

101. Sodium Proton Antiporter (H:Na Is 1:1), periplasmatic
   proton [periplasm] + Sodium [cytosol] <-> proton [cytosol] + Sodium [periplasm]

102. Transport of Ammonium ion, periplasmatic
   Ammonium [periplasm] <-> Ammonium [cytosol]

103. Ammonium diffusion extracellular to periplasm
   Ammonium [extracellular space] <-> Ammonium [periplasm]

104. O2 transport in via diffusion, periplasmatic
   O2 [periplasm] -> O2 [cytosol]

105. O2 diffusion extracellular to periplasm
   O2 [extracellular space] <-> O2 [periplasm]

106. Lead diffusion extracellular to periplasm
   Lead [extracellular space] <-> Lead [periplasm]

107. Lead (Pb+2) ABC transporter, periplasmatic
   ATP [cytosol] + Water [cytosol] + Lead [cytosol] -> ADP [cytosol] + proton [cytosol] + Lead [periplasm] + hydrogenphosphate [cytosol]

108. Protoheme diffusion extracellular to periplasm
   Protoheme [extracellular space] <-> Protoheme [periplasm]

109. Heme transport via ABC system, periplasmatic
   ATP [cytosol] + Water [cytosol] + Protoheme [periplasm] -> ADP [cytosol] + proton [cytosol] + Protoheme [cytosol] + hydrogenphosphate [cytosol]

110. phosphate transport via ABC system, periplasmatic
   ATP [cytosol] + Water [cytosol] + hydrogenphosphate [periplasm] -> ADP [cytosol] + proton [cytosol] + 2 hydrogenphosphate [cytosol]

111. PIt6b irreversible, periplasmatic
   proton [periplasm] + hydrogenphosphate [periplasm] -> proton [cytosol] + hydrogenphosphate [cytosol]

112. PIt7ir, periplasmatic
   3 Sodium [periplasm] + hydrogenphosphate [periplasm] -> 3 Sodium [cytosol] + hydrogenphosphate [cytosol]

113. hydrogenphosphate diffusion extracellular to periplasm
   hydrogenphosphate [extracellular space] <-> hydrogenphosphate [periplasm]

114. Propionate transport via proton symport reversible, periplasmatic
   proton [cytosol] + Propionate [cytosol] <-> proton [periplasm] + Propionate [periplasm]

115. propionate diffusion extracellular to periplasm
   Propionate [extracellular space] <-> Propionate [periplasm]

116. Diphosphate export via proton symport, periplasmatic
   proton [cytosol] + Diphosphate [cytosol] -> proton [periplasm] + Diphosphate [periplasm]

117. Diphosphate diffusion extracellular to periplasm
   Diphosphate [extracellular space] <-> Diphosphate [periplasm]

118. Putrescine diffusion extracellular to periplasm
   Putrescine [extracellular space] <-> Putrescine [periplasm]

119. Putrescine-ABC transport, periplasmatic, EC 3.6.3.31
   ATP [cytosol] + Water [cytosol] + Putrescine [periplasm] -> ADP [cytosol] + proton [cytosol] + hydrogenphosphate [cytosol] + Putrescine [cytosol]

120. Riboflavin diffusion extracellular to periplasm
   Riboflavin [extracellular space] <-> Riboflavin [periplasm]

121. riboflavin transport in via proton symport reversible, periplasmatic
   proton [periplasm] + Riboflavin [periplasm] <-> proton [cytosol] + Riboflavin [cytosol]

122. L-Rhamnose diffusion extracellular to periplasm
   L-Rhamnose [extracellular space] <-> L-Rhamnose [periplasm]

123. L-rhamnose transport via proton symport, periplasmatic
   proton [periplasm] + L-Rhamnose [periplasm] <-> proton [cytosol] + L-Rhamnose [cytosol]

124. L-serine diffusion extracellular to periplasm
   L-serine [extracellular space] <-> L-serine [periplasm]

125. L-serine reversible transport via proton symport, periplasmatic
   proton [periplasm] + L-serine [periplasm] <-> proton [cytosol] + L-serine [cytosol]

126. Siroheme diffusion extracellular to periplasm
   Siroheme [extracellular space] <-> Siroheme [periplasm]

127. Siroheme transport via ABC system, periplasmatic
   ATP [cytosol] + Water [cytosol] + Siroheme [periplasm] -> ADP [cytosol] + proton [cytosol] + hydrogenphosphate [cytosol] + Siroheme [cytosol]

128. sulfate diffusion extracellular to periplasm
   sulfate [extracellular space] <-> sulfate [periplasm]

129. sulfate transport in via proton symport, periplasmatic
   proton [periplasm] + sulfate [periplasm] <-> proton [cytosol] + sulfate [cytosol]

130. Spermidine diffusion extracellular to periplasm
   Spermidine [extracellular space] <-> Spermidine [periplasm]

131. spermidine transport via ABC system, periplasmatic, EC 3.6.3.31
   ATP [cytosol] + Water [cytosol] + Spermidine [periplasm] -> ADP [cytosol] + proton [cytosol] + hydrogenphosphate [cytosol] + Spermidine [cytosol]

132. Succinate diffusion extracellular to periplasm
   Succinate [extracellular space] <-> Succinate [periplasm]

133. succinate transport via proton symport, periplasmatic
   proton [periplasm] + Succinate [periplasm] <-> proton [cytosol] + Succinate [cytosol]

134. L-threonine diffusion extracellular to periplasm
   L-threonine [extracellular space] <-> L-threonine [periplasm]

135. L-threonine reversible transport via proton symport, periplasmatic
   proton [periplasm] + L-threonine [periplasm] <-> proton [cytosol] + L-threonine [cytosol]

136. thiosulfate(2-) diffusion extracellular to periplasm
   thiosulfate(2-) [extracellular space] <-> thiosulfate(2-) [periplasm]

137. thiosulfate transport via ABC system, periplasmatic, EC 3.6.3.25
   ATP [cytosol] + Water [cytosol] + thiosulfate(2-) [periplasm] -> ADP [cytosol] + proton [cytosol] + hydrogenphosphate [cytosol] + thiosulfate(2-) [cytosol]

138. tetradecanoate (n-C14:0) diffusion extracellular to periplasm
   tetradecanoate (n-C14:0) [extracellular space] <-> tetradecanoate (n-C14:0) [periplasm]

139. Tetradecanoate transport via proton symport, periplasmatic
   proton [periplasm] + tetradecanoate (n-C14:0) [periplasm] -> proton [cytosol] + tetradecanoate (n-C14:0) [cytosol]

140. L-valine diffusion extracellular to periplasm
   L-valine [extracellular space] <-> L-valine [periplasm]

141. L-valine reversible transport via proton symport, periplasmatic
   proton [periplasm] + L-valine [periplasm] <-> proton [cytosol] + L-valine [cytosol]

142. Xanthine diffusion extracellular to periplasm
   Xanthine [extracellular space] <-> Xanthine [periplasm]

143. xanthine transport in via proton symport, periplasmatic
   proton [periplasm] + Xanthine [periplasm] -> proton [cytosol] + Xanthine [cytosol]

144. aldehydo-D-xylose diffusion extracellular to periplasm
   aldehydo-D-xylose [extracellular space] <-> aldehydo-D-xylose [periplasm]

145. D-Xylose Reversible Transport, periplasmatic
   aldehydo-D-xylose [periplasm] <-> aldehydo-D-xylose [cytosol]

Subsystem: Transport, periplasmatic